1338 (emmaatlls/git_repository_emma): Energy Production and Conversion
Organism: an organism or community that the file does not name
5 reactions and 4 genes.
The model file names no subsystems; reactions are grouped by the subsystem or pathway that their identifiers have in BiGG, VMH, KEGG or MetaCyc, so a group may be only a fragment of its pathway.

- Glyceraldehyde 3-phosphate + NAD+ + Phosphate → 3-Phospho-D-glyceroyl phosphate + NADH + H+ in the cytosol. Glyceraldehyde-3-phosphate dehydrogenase, encoded by JHFHOD_02359.
- Isocitrate + NADP+ ⇌ H+ + NADPH + Oxalosuccinate in the cytosol. Isocitrate:NADP+ oxidoreductase (decarboxylating), encoded by JHFHOD_04378.
- H+ + Oxalosuccinate → 2-Oxoglutarate + CO2 in the cytosol. Oxalosuccinate carboxy-lyase (2-oxoglutarate-forming), encoded by JHFHOD_04378.
- L-Malate + Menaquinone 7 → Menaquinol 7 + Oxaloacetate in the cytosol. Malate dehydrogenase (menaquinone 7 as acceptor), encoded by JHFHOD_01432.
- ATP + Sedoheptulose 7-phosphate → ADP + Sedoheptulose 1,7-bisphosphate + H+ in the cytosol. Phosphofructokinase (s7p), encoded by JHFHOD_01515.